Valine, leucine, and isoleucine metabolism in Moraxella catarrhalis 12P80B1
Subsystem of AGORA2 Moraxella catarrhalis 12P80B1, a genome-scale metabolic model of Moraxella catarrhalis 12P80B1, version 2.01. It holds 26 reactions and 20 genes.
Reactions are grouped by the subsystem they have in other AGORA2 strains.

- (R)-2,3-Dihydroxy-3-methylpentanoate + NADP+ <=> (R)-3-Hydroxy-3-methyl-2-oxopentanoate + H+ + NADPH in the cytoplasm. (R)-2,3-Dihydroxy-3-methylpentanoate:NADP+ oxidoreductase (EC 1.1.1.86), encoded by E9O_03809.
- (S)-2-Aceto-2-hydroxybutanoate <=> (R)-3-Hydroxy-3-methyl-2-oxopentanoate in the cytoplasm. (S)-2-Aceto-2-hydroxybutanoate isomerase (EC 1.1.1.86, 5.4.99.3), encoded by E9O_03809.
- (S)-3-Hydroxyisobutyryl-CoA + H2O => 3-hydroxy-2-methylpropanoate + CoA + H+ in the cytoplasm. 3-hydroxyisobutyryl-CoA hydrolase (EC 3.1.2.4), encoded by E9O_09134.
- 3-hydroxy-2-methylpropanoate + NAD+ => 2-methyl-3-oxopropanoate + H+ + NADH in the cytoplasm. 3 hydroxyisobutyrate dehydrogenase (EC 1.1.1.31), encoded by E9O_08565.
- 2 isobutyryl-CoA(4-) + O2 => 2 2-Methylprop-2-enoyl-CoA + 2 H2O in the cytoplasm. acyl-CoA dehydrogenase (Isobutiryl-CoA) (EC 1.3.8.1), encoded by E9O_05951.
- (R)-2,3-Dihydroxy-3-methylbutanoate => 3-methyl-2-oxobutanoate + H2O in the cytoplasm. dihydroxy-acid dehydratase (2,3-dihydroxy-3-methylbutanoate) (EC 4.2.1.9), encoded by 857577.3.1577.peg.
- 3-Carboxy-3-hydroxy-4-methylpentanoate + CoA + H+ <=> 3-methyl-2-oxobutanoate + Acetyl-CoA + H2O in the cytoplasm. 3-methyl-2-oxobutanoate synthase (EC 2.3.3.13, 4.1.3.12), encoded by 857577.3.152.peg.
- 2-Oxoglutarate + L-valine <=> 3-methyl-2-oxobutanoate + L-glutamate in the cytoplasm. Valine Transaminase (EC 2.6.1.42, 2.6.1.6), encoded by 857577.3.1695_18.peg.
- Pyruvate + L-valine <=> 3-methyl-2-oxobutanoate + L-alanine in the cytoplasm. Valine-pyruvate aminotransferase, reversible (EC 2.6.1.66), encoded by 857577.3.1901.peg.
- 2-Oxoglutarate + L-isoleucine <=> 3-methyl-2-oxopentanoate + L-glutamate in the cytoplasm. Isoleucine Transaminase (EC 2.6.1.42), encoded by 857577.3.1695_18.peg.
- 3-methyl-2-oxopentanoate + CoA + NAD+ => 2-methylbutanoyl-CoA(4-) + CO2 + NADH in the cytoplasm. 2-oxoisovalerate dehydrogenase (acylating; 3-methyl-2-oxopentanoate) (EC 1.2.1.25), no gene assigned.
- 2 2-methylbutanoyl-CoA(4-) + O2 => 2 2-methylcrotonoyl-CoA(4-) + 2 H2O in the cytoplasm. (S)-2-methylbutanoyl-CoA:oxygen 2,3-oxidoreductase (EC 1.3.8.1), encoded by E9O_05951.
- 2-Oxoglutarate + L-leucine <=> 4-methyl-2-oxopentanoate + L-glutamate in the cytoplasm. Leucine Transaminase (EC 2.6.1.42, 2.6.1.6, 2.6.1.67), encoded by 857577.3.1695_18.peg.
- 4-methyl-2-oxopentanoate + CoA + NAD+ <=> CO2 + Isovaleryl-CoA + NADH in the cytoplasm. 2-oxoisovalerate dehydrogenase (acylating; 4-methyl-2-oxopentaoate) (EC 1.2.1.25), no gene assigned.
- (R)-2,3-Dihydroxy-3-methylpentanoate => 3-methyl-2-oxopentanoate + H2O in the cytoplasm. Dihydroxy-acid dehydratase (2,3-dihydroxy-3-methylpentanoate) (EC 4.2.1.9), encoded by 857577.3.1577.peg.
- D-erythro-3-Methylmalate + NAD+ => 2-Oxobutanoate + CO2 + NADH in the cytoplasm. (2R,3S)-3-methylmalate:NAD+ oxidoreductase, encoded by 857577.3.986.peg.
- 2-Oxobutanoate + Hydroxy ethyl Thiamin diphosphate <=> (S)-2-Aceto-2-hydroxybutanoate + Thiamine diphosphate in the cytoplasm. (S)-2-Aceto-2-hydroxybutanoate pyruvate-lyase (carboxylating) (EC 2.2.1.6), encoded by 857577.3.762_6.peg or 857577.3.763_7.peg.
- H+ + Pyruvate + Thiamine diphosphate => CO2 + Hydroxy ethyl Thiamin diphosphate in the cytoplasm. pyruvatethiamin diphosphate acetaldehydetransferase (EC 2.2.1.6), encoded by E9O_03804 and E9O_03799.
- (S)-2-Acetolactate + Thiamine diphosphate <=> Hydroxy ethyl Thiamin diphosphate + Pyruvate in the cytoplasm. 2-Acetolactate pyruvate-lyase (carboxylating) (EC 2.2.1.6), encoded by 857577.3.762_6.peg or 857577.3.763_7.peg.
- 3-Carboxy-2-hydroxy-4-methylpentanoate + NAD+ <=> 3-Carboxy-4-methyl-2-oxopentanoate + H+ + NADH in the cytoplasm. 3-isopropylmalate dehydrogenase (EC 1.1.1.85), encoded by 857577.3.986.peg.
- 3-Carboxy-4-methyl-2-oxopentanoate + H+ => 4-methyl-2-oxopentanoate + CO2 in the cytoplasm. 2-Oxo-4-methyl-3-carboxypentanoate decarboxylation (EC 1.1.1.85), no gene assigned.
- 3-Carboxy-2-hydroxy-4-methylpentanoate <=> 2-Isopropylmaleate + H2O in the cytoplasm. 3-isopropylmalate dehydratase (EC 4.2.1.33), encoded by 857577.3.988_16.peg or 857577.3.989_15.peg.
- 2-Isopropylmaleate + H2O <=> 3-Carboxy-3-hydroxy-4-methylpentanoate in the cytoplasm. 2-isopropylmalate hydratase (EC 4.2.1.33), encoded by 857577.3.988_16.peg or 857577.3.989_15.peg.
- (R)-2,3-Dihydroxy-3-methylbutanoate + NADP+ <=> (S)-2-Acetolactate + H+ + NADPH in the cytoplasm. ketol-acid reductoisomerase (2,3-dihydroxy-3-methylbutanoate) (EC 1.1.1.86), encoded by E9O_03809.
- 2-methylacetoacetyl-CoA(4-) + CoA => Acetyl-CoA + Propanoyl-CoA in the cytoplasm. 2-Methylacetyl-CoA thiolase (EC 2.3.1.16), encoded by E9O_08579.
- Acetoacetate + Succinyl-CoA <=> Acetoacetyl-CoA + Succinate in the cytoplasm. 3-oxoacid CoA-transferase (Succinyl-CoA: acetoacetate) (EC 2.8.3.5), encoded by E9O_02529 or E9O_02534 or E9O_02539 or E9O_02544.

Genes: E9O_03809, E9O_09134, 857577.3.152.peg, 857577.3.762_6.peg, 857577.3.763_7.peg, E9O_03804, E9O_03799, E9O_05951, 857577.3.1577.peg, E9O_08565, 857577.3.1695_18.peg, 857577.3.986.peg, 857577.3.988_16.peg, 857577.3.989_15.peg, E9O_08579, E9O_02529, E9O_02534, E9O_02539, E9O_02544, 857577.3.1901.peg